One subsystem of output (mishakula-group/BioEMMA_article), a genome-scale metabolic model of an organism or community that the file does not name: 18 reactions and 7 genes.

1. Adenosine:phosphate alpha-D-ribosyltransferase, EC 2.4.2.1
   Phosphate + Adenosine <=> Adenine + Ribose 1-phosphate  (cytosol)
   Genes: BJKHBEAE_00655 or BJKHBEAE_01301 or BJKHBEAE_02291

2. AMP:diphosphate phospho-D-ribosyltransferase, EC 2.4.2.7
   Adenine + PRPP => PPi + H+ + AMP  (cytosol)
   Genes: BJKHBEAE_01616 or BJKHBEAE_02534

3. Deoxyadenosine:orthophosphate ribosyltransferase, EC 2.4.2.1
   Phosphate + Deoxyadenosine <=> Adenine + deoxyribose-1-phosphate  (cytosol)
   Genes: BJKHBEAE_00655 or BJKHBEAE_01301 or BJKHBEAE_02291

4. Deoxyguanosine:orthophosphate ribosyltransferase, EC 2.4.2.2, 2.4.2.4
   Phosphate + Deoxyguanosine <=> Guanine + deoxyribose-1-phosphate  (cytosol)
   Genes: BJKHBEAE_00655 or BJKHBEAE_01301 or BJKHBEAE_02289 or BJKHBEAE_02291

5. GMP:diphosphate 5-phospho-alpha-D-ribosyltransferase, EC 2.4.2.7
   PRPP + Guanine => PPi + H+ + GMP  (cytosol)
   Genes: BJKHBEAE_01616 or BJKHBEAE_02534

6. guanosine:phosphate alpha-D-ribosyltransferase, EC 2.4.2.1
   Phosphate + Guanosine <=> Ribose 1-phosphate + Guanine  (cytosol)
   Genes: BJKHBEAE_00655 or BJKHBEAE_01301 or BJKHBEAE_02291

7. inosine:phosphate alpha-D-ribosyltransferase, EC 2.4.2.1
   Phosphate + Inosine <=> Ribose 1-phosphate + HYXN  (cytosol)
   Genes: BJKHBEAE_00655 or BJKHBEAE_01301 or BJKHBEAE_02291

8. IMP:diphosphate phospho-D-ribosyltransferase, EC 2.4.2.8
   PRPP + HYXN => PPi + H+ + IMP  (cytosol)
   Genes: BJKHBEAE_01616 or BJKHBEAE_03776

9. Deoxyinosine:orthophosphate ribosyltransferase, EC 2.4.2.2, 2.4.2.4
   Phosphate + Deoxyinosine <=> HYXN + deoxyribose-1-phosphate  (cytosol)
   Genes: BJKHBEAE_00655 or BJKHBEAE_01301 or BJKHBEAE_02289 or BJKHBEAE_02291

10. deoxyuridine:orthophosphate 2-deoxy-D-ribosyltransferase, EC 2.4.2.2, 2.4.2.4
   Phosphate + Deoxyuridine <=> Uracil + deoxyribose-1-phosphate  (cytosol)
   Genes: BJKHBEAE_00655 or BJKHBEAE_01301 or BJKHBEAE_02289 or BJKHBEAE_02291

11. purine-nucleoside:phosphate ribosyltransferase, EC 2.4.2.1
   Phosphate + Nebularine <=> Ribose 1-phosphate + Purine  (cytosol)
   Genes: BJKHBEAE_00655 or BJKHBEAE_01301 or BJKHBEAE_02291

12. N-Ribosylnicotinamide:orthophosphate ribosyltransferase, EC 2.4.2.1
   Phosphate + N-Ribosylnicotinamide => H+ + Ribose 1-phosphate + Nicotinamide  (cytosol)
   Genes: BJKHBEAE_00655 or BJKHBEAE_01301 or BJKHBEAE_02291

13. Nicotinate D-ribonucleoside:orthophosphate ribosyltransferase, EC 2.4.2.1
   Phosphate + Nicotinate D-ribonucleoside => H+ + Ribose 1-phosphate + Niacin  (cytosol)
   Genes: BJKHBEAE_00655 or BJKHBEAE_01301 or BJKHBEAE_02291

14. Xanthosine:orthophosphate ribosyltransferase, EC 2.4.2.1
   Phosphate + Xanthosine => Ribose 1-phosphate + XAN  (cytosol)
   Genes: BJKHBEAE_00655 or BJKHBEAE_01301 or BJKHBEAE_02291

15. XMP:pyrophosphate phosphoribosyltransferase, EC 2.4.2.8
   PRPP + XAN => PPi + H+ + XMP  (cytosol)
   Genes: BJKHBEAE_01616 or BJKHBEAE_03776

16. 6-thioinosine 5'-monophosphate:diphosphate phospho-D-ribosyltransferase, EC 2.4.2.8
   PRPP + Mercaptopurine <=> PPi + 6-Thioinosine 5'-monophosphate  (cytosol)
   Genes: BJKHBEAE_01616 or BJKHBEAE_03776

17. 6-methylthiopurine 5'-monophosphate ribonucleotide:diphosphate phospho-D-ribosyltransferase, EC 2.4.2.8
   PRPP + 6-Methylmercaptopurine => PPi + 6-Methylthioinosine-5'-monophosphate  (cytosol)
   Genes: BJKHBEAE_01616 or BJKHBEAE_03776

18. 6-thioguanosine monophosphate:diphosphate phospho-D-ribosyltransferase, EC 2.4.2.8
   PRPP + Thioguanine <=> PPi + 6-Thioguanosine monophosphate  (cytosol)
   Genes: BJKHBEAE_01616 or BJKHBEAE_03776

Subsystem: guanine and guanosine salvage